Cardiolipin Biosynthesis CL(14:0/14:0/20:3(8Z,11Z,14Z)/20:4(8Z,11Z,14Z,17Z)) (SMP0082786, PW083804)

Organism: Caenorhabditis elegans
Category: Metabolite Pathway / Metabolic

Description:
Cardiolipin (CL) is an important component of the inner mitochondrial membrane where it constitutes about 20% of the total lipid composition. It is essential for the optimal function of numerous enzymes that are involved in mitochondrial energy metabolism (Wikipedia). Cardiolipin biosynthesis occurs mainly in the mitochondria, but there also exists an alternative synthesis route for CDP-diacylglycerol that takes place in the endoplasmic reticulum. This second route may supplement this pathway. All membrane-localized enzymes are coloured dark green in the image. First, dihydroxyacetone phosphate (or glycerone phosphate) from glycolysis is used by the cytosolic enzyme glycerol-3-phosphate dehydrogenase [NAD(+)] to synthesize sn-glycerol 3-phosphate. Second, the mitochondrial outer membrane enzyme glycerol-3-phosphate acyltransferase esterifies an acyl-group to the sn-1 position of sn-glycerol 3-phosphate to form 1-acyl-sn-glycerol 3-phosphate (lysophosphatidic acid or LPA). Third, the enzyme 1-acyl-sn-glycerol-3-phosphate acyltransferase converts LPA into phosphatidic acid (PA or 1,2-diacyl-sn-glycerol 3-phosphate) by esterifying an acyl-group to the sn-2 position of the glycerol backbone. PA is then transferred to the inner mitochondrial membrane to continue cardiolipin synthesis. Fourth, magnesium-dependent phosphatidate cytidylyltransferase catalyzes the conversion of PA into CDP-diacylglycerol. Fifth, CDP-diacylglycerol--glycerol-3-phosphate 3-phosphatidyltransferase synthesizes phosphatidylglycerophosphate (PGP). Sixth, phosphatidylglycerophosphatase and protein-tyrosine phosphatase dephosphorylates PGP to form phosphatidylglycerol (PG). Last, cardiolipin synthase catalyzes the synthesis of cardiolipin by transferring a phosphatidyl group from a second CDP-diacylglycerol to PG.

Proteins:
Probable glycerol-3-phosphate dehydrogenase 2 (gpdh-2, P34517); Probable cardiolipin synthase (CMP-forming) (crls-1, O01916); Uncharacterized protein (F13D11.3, Q19388); CDP-diacylglycerol--glycerol-3-phosphate 3-phosphatidyltransferase (pgs-1, Q9BL79); Phosphatidate cytidylyltransferase (cdgs-1, P53439); Putative 1-acyl-sn-glycerol-3-phosphate acyltransferase acl-1 (acl-1, Q93841); Probable glycerol-3-phosphate acyltransferase, mitochondrial (acl-6, Q22949)

Metabolites:
CDP-DG(14:0/14:0); CDP-DG(20:3(8Z,11Z,14Z)/20:4(8Z,11Z,14Z,17Z)); CL(14:0/14:0/20:3(8Z,11Z,14Z)/20:4(8Z,11Z,14Z,17Z)); Coenzyme A; Cytidine monophosphate; Cytidine triphosphate; Dihydroxyacetone phosphate; Glycerol 3-phosphate; Hydrogen Ion; LPA(14:0/0:0); NAD; NADH; PA(14:0/14:0); PG(14:0/14:0); PGP(14:0/14:0); Phosphate; Pyrophosphate; Tetradecanoyl-CoA; Water

Reactions and transport:
1. NADH + Dihydroxyacetone phosphate + Hydrogen Ion => NAD + Glycerol 3-phosphate; enzyme: Glycerol-3-phosphate dehydrogenase [NAD(+)], cytoplasmic (gpdh-2)
2. Tetradecanoyl-CoA + Glycerol 3-phosphate => Coenzyme A + LPA(14:0/0:0); enzyme: Probable glycerol-3-phosphate acyltransferase, mitochondrial (acl-6)
3. LPA(14:0/0:0) + Tetradecanoyl-CoA => Coenzyme A + PA(14:0/14:0); enzyme: Putative 1-acyl-sn-glycerol-3-phosphate acyltransferase acl-1 (acl-1)
4. Transport: PA(14:0/14:0) [Mitochondrial Outer Membrane] => PA(14:0/14:0) [Mitochondrial Inner Membrane]
5. PA(14:0/14:0) + Cytidine triphosphate => CDP-DG(14:0/14:0) + Pyrophosphate; enzyme: Phosphatidate cytidylyltransferase (cdgs-1); EC 2.7.7.41
6. CDP-DG(14:0/14:0) + Glycerol 3-phosphate => Cytidine monophosphate + PGP(14:0/14:0); enzyme: CDP-diacylglycerol--glycerol-3-phosphate 3-phosphatidyltransferase (pgs-1); EC 2.7.8.5
7. Water + PGP(14:0/14:0) => PG(14:0/14:0) + Phosphate; enzyme: Uncharacterized protein (F13D11.3)
8. CDP-DG(20:3(8Z,11Z,14Z)/20:4(8Z,11Z,14Z,17Z)) + PG(14:0/14:0) => Cytidine monophosphate + CL(14:0/14:0/20:3(8Z,11Z,14Z)/20:4(8Z,11Z,14Z,17Z)); enzyme: Probable cardiolipin synthase (CMP-forming) (crls-1)

Linked pathways:
Glycolysis via Dihydroxyacetone phosphate

References:
PMID 22409430, PMID 28978773, PMID 26121959, PMID 7906398, PMID 9851916, PMID 24449268